KBase model GCF_000252855.1: Peptidoglycan biosynthesis
Organism: Riemerella anatipestifer ATCC 11845 = DSM 15868
5 reactions and 3 genes.
The model file names no subsystems; reactions are grouped by the subsystem or pathway that their identifiers have in BiGG, VMH, KEGG or MetaCyc, so a group may be only a fragment of its pathway.

1. Undecaprenyl-diphosphate phosphohydrolase (rxn03901_c0), EC 3.6.1.27
   H2O + Bactoprenyl diphosphate → Phosphate + 2 H+ + Undecaprenylphosphate  (cytosol)
   Genes: RA0C_RS01020

2. UDPMurAc(oyl-L-Ala-D-gamma-Glu-L-Lys-D-Ala-D-Ala):undecaprenyl-phosphate phospho-N-acetylmuramoyl-pentapeptide-transferase (rxn03903_c0), EC 2.7.8.13
   Undecaprenylphosphate + UDPMurAc(oyl-L-Ala-D-gamma-Glu-L-Lys-D-Ala-D-Ala) ⇌ UMP + MurAc(oyl-L-Ala-D-gamma-Glu-L-Lys-D-Ala-D-Ala)-diphospho- undecaprenol  (cytosol)
   Genes: RA0C_RS06220

3. UDP-N-acetylmuramoyl-L-alanyl-gamma-D-glutamyl-meso-2,6-diaminopimeloyl-D-alanyl-D-alanine:undecaprenyl-phosphate phospho-N-acetylmuramoyl-pentapeptide-transferase (rxn03904_c0), EC 2.7.8.13
   Undecaprenylphosphate + UDP-N-acetylmuramoyl-L-alanyl-D-glutamyl-6-carboxy-L-lysyl-D-alanyl- D-alanine ⇌ UMP + Undecaprenyl-diphospho-N-acetylmuramoyl-L-alanyl-D-glutamyl-meso-2-6-diaminopimeloyl-D-alanyl-D-alanine  (cytosol)
   Genes: RA0C_RS06220

4. UDP-N-acetyl-D-glucosamine:undecaprenyl-diphospho-N-acetylmuramoyl-L-alanyl-gamma-D-glutamyl-meso-2,6-diaminopimeloyl-D-alanyl-D-alanine 4-beta-N-acetylglucosaminlytransferase (rxn03408_c0), EC 2.4.1.227
   UDP-N-acetylglucosamine + Undecaprenyl-diphospho-N-acetylmuramoyl-L-alanyl-D-glutamyl-meso-2-6-diaminopimeloyl-D-alanyl-D-alanine ⇌ UDP + Undecaprenyl-diphospho-N-acetylmuramoyl--N-acetylglucosamine-L-ala-D-glu-meso-2-6-diaminopimeloyl-D-ala-D-ala  (cytosol)
   Genes: RA0C_RS06205

5. UDP-N-acetyl-D-glucosamine:N-acetyl-alpha-D-muramyl(oyl-L-Ala-gamma-D-Glu-L-Lys-D-Ala-D-Ala)-diphosphoundecaprenol 4-beta-N-acetylglucosaminlytransferase (rxn03933_c0), EC 2.4.1.227
   UDP-N-acetylglucosamine + MurAc(oyl-L-Ala-D-gamma-Glu-L-Lys-D-Ala-D-Ala)-diphospho- undecaprenol ⇌ UDP + Undecaprenyl-diphospho-N-acetylmuramoyl-(N-acetylglucosamine)-L-alanyl-gamma-D-glutamyl-L-lysyl-D-alanyl-D-alanine  (cytosol)
   Genes: RA0C_RS06205

Genes: RA0C_RS06205, RA0C_RS06220, RA0C_RS01020